iHsaEC21_clean (MSBIDynamics/HMPV-Host-VBOF): Tyrosine metabolism
Organism: an organism or community that the file does not name
28 reactions and 33 genes.
The model file names no subsystems; reactions are grouped by the subsystem or pathway that their identifiers have in BiGG, VMH, KEGG or MetaCyc, so a group may be only a fragment of its pathway.

1. RXN-19491 (RXN_45_19491), EC 5.3.2.1
   (4-hydroxyphenyl)-enolpyruvate ⇌ 3-(4-hydroxyphenyl)pyruvate  (CCO-CYTOSOL)
   Genes: MIF

2. RXN6666-4 (RXN6666_45_4), EC 1.4.3.4
   oxygen + H2O + Dopamine ⇌ hydrogen peroxide + 3,4-dihydroxyphenylacetaldehyde + Ammonium  (CCO-CYTOSOL)
   Genes: MAOB or MAOA

3. RXN-10908 (RXN_45_10908), EC 1.4.3.4
   oxygen + H2O ⇌ 3,4-dihydroxyphenylglycolaldehyde + hydrogen peroxide + Methylamine  (CCO-CYTOSOL)
   Genes: MAOA or MAOB

4. RXN-10911 (RXN_45_10911), EC 1.1.1.1
   H+ + NADH + 3,4-dihydroxyphenylglycolaldehyde ⇌ NAD+ + 3,4-dihydroxyphenylglycol  (CCO-CYTOSOL)
   Genes: ADH6 or ADH1B or ADH4

5. RXN-10914 (RXN_45_10914), EC 2.1.1.6
   3,4-dihydroxyphenylglycol + S-Adenosyl-L-methionine ⇌ S-adenosyl-L-homocysteine + 3-methoxy-4-hydroxyphenylglycol + H+  (CCO-CYTOSOL)
   Genes: COMT or LRTOMT or COMTD1

6. 3,4-Dihydroxyphenylethyleneglycol:NAD+ oxidoreductase (34DHOXPEGOX), EC 1.1.1.1
   H+ + NADH + 3,4-dihydroxyphenylglycolaldehyde ⇌ NAD+ + 3,4-dihydroxyphenylglycol  (CCO-CYTOSOL)
   Genes: ADH4 or (ADH1A and ADH1C) or ADH5 or (ADH1B and ADH1A) or (ADH1B and ADH1C) or ADH7 or ADHFE1 or ADH6

7. RXN-10907 (RXN_45_10907), EC 1.4.3.4
   oxygen + H2O + Norepinephrine ⇌ 3,4-dihydroxyphenylglycolaldehyde + hydrogen peroxide + Ammonium  (CCO-CYTOSOL)
   Genes: MAOB or MAOA

8. 3,4-Dihydroxymandelaldehyde:NAD+ oxidoreductase (34DHXMANDACOX), EC 1.2.1.5
   NAD+ + 3,4-dihydroxyphenylglycolaldehyde + H2O → 3,4-Dihydroxymandelate + 2 H+ + NADH  (CCO-CYTOSOL)
   Genes: ALDH3A1 or ALDH3B1 or ALDH1A3

9. Methylamine oxidase (MAOX), EC 1.4.3.21, 1.4.3.6
   Methylamine + H2O + oxygen → Ammonium + formaldehyde + hydrogen peroxide  (CCO-CYTOSOL)
   Genes: AOC1 or AOC2 or AOC2 or AOC3

10. formaldehyde dehydrogenase (FALDH), EC 1.1.1.284, 1.2.1.1
   Reduced glutathione + NAD+ + formaldehyde ⇌ S-Formylglutathione + H+ + NADH  (CCO-CYTOSOL)
   Genes: ADH5

11. S-Formylglutathione hydralase (SFGTH)
   S-Formylglutathione + H2O ⇌ Formate + Reduced glutathione + H+  (CCO-CYTOSOL)
   Genes: ESD

12. HOMOGENTISATE-12-DIOXYGENASE-RXN (HOMOGENTISATE_45_12_45_DIOXYGENASE_45_RXN), EC 1.13.11.5
   homogentisate + oxygen ⇌ 4-maleyl-acetoacetate + H+  (CCO-CYTOSOL)
   Genes: HGD

13. MALEYLACETOACETATE-ISOMERASE-RXN (MALEYLACETOACETATE_45_ISOMERASE_45_RXN), EC 5.2.1.2
   4-maleyl-acetoacetate ⇌ 4-fumaryl-acetoacetate  (CCO-CYTOSOL)
   Genes: GSTZ1

14. DOPACHROME-DELTA-ISOMERASE-RXN (DOPACHROME_45_DELTA_45_ISOMERASE_45_RXN), EC 5.3.3.12
   L-dopachrome ⇌ 5,6-dihydroxyindole-2-carboxylate  (CCO-CYTOSOL)
   Genes: TRPC1 or DCT

15. RXN-10910 (RXN_45_10910), EC 1.4.3.4
   normetanephrine + oxygen + H2O ⇌ 3-methoxy-4-hydroxyphenylglycolaldehyde + hydrogen peroxide + Ammonium  (CCO-CYTOSOL)
   Genes: MAOB or MAOA

16. 3-Methoxy-4-hydroxyphenylglycolaldehyde:NAD+ oxidoreductase (3MOX4HOXPGALDOX), EC 1.2.1.5
   3-Methoxy-4-hydroxyphenylglycolaldehyde + NAD+ + H2O → 3-Methoxy-4-hydroxymandelate + 2 H+ + NADH  (CCO-CYTOSOL)
   Genes: ALDH3B2 or ALDH3B1 or ALDH3A1 or ALDH1A3

17. 4-[(1R)-2-Amino-1-hydroxyethyl]-1,2-benzenediol:oxygen oxidoreductase(deaminating)(flavin-containing) (41R2A1H12BOOX), EC 1.4.3.4
   H2O + oxygen + Norepinephrine → 3,4-dihydroxyphenylglycolaldehyde + hydrogen peroxide + Ammonium  (CCO-CYTOSOL)
   Genes: MAOB or MAOA

18. Dopamine Sulfotransferase (DOPASULT), EC 2.8.2.1
   Dopamine + 3'-Phosphoadenylyl sulfate → Dopamine 3-O-sulfate + H+ + Adenosine 3',5'-bisphosphate  (CCO-CYTOSOL)
   Genes: SULT1A1 or SULT1A3 or SULT1A1 or SULT1A1 or SULT1A3 or SULT1A1 or SULT1A1 or SULT1A2 or SULT1A2 or SULT1A3

19. Hydrogen peroxide synthesis (NADPH dependent) (H2O2syn), EC 1.6.3.1
   H+ + NADPH + oxygen → NADP+ + hydrogen peroxide  (CCO-CYTOSOL)
   Genes: DUOX1 or DUOX1 or DUOX2

20. noradrenaline N-methyltransferase (NORANMT), EC 2.1.1.28
   S-Adenosyl-L-methionine + Norepinephrine → Adrenaline + H+ + S-adenosyl-L-homocysteine  (CCO-CYTOSOL)
   Genes: PNMT

21. 4-[(1R)-1-Hydroxy-2-(methylamino)ethyl]-1,2-benzenediol:oxygen oxidoreductase(deaminating)(flavin-containing) (41R1H2MAE12BOOX), EC 1.4.3.4
   Adrenaline + H2O + oxygen → Methylamine + 3,4-dihydroxyphenylglycolaldehyde + hydrogen peroxide  (CCO-CYTOSOL)
   Genes: MAOA or MAOB

22. Norepinephrine Sulfotransferase (NRPPHRSULT)
   Norepinephrine + 3'-Phosphoadenylyl sulfate → H+ + Sulfate derivative of norepinephrine + Adenosine 3',5'-bisphosphate  (CCO-CYTOSOL)
   Genes: SULT1A3 or SULT1A3 or SULT1A3

23. Triiodothyronine Sulfotransferase (TRIODTHYSULT), EC 2.8.2.1
   Triiodothyronine + 3'-Phosphoadenylyl sulfate → H+ + Adenosine 3',5'-bisphosphate + Triiodothyronine sulfate  (CCO-CYTOSOL)
   Genes: SULT1A1 or SULT1A1 or SULT1A1 or SULT1A1 or SULT1A1

24. L-Tyrosine carboxy-lyase (TYRCBOX), EC 4.1.1.25, 4.1.1.28
   H+ + L-tyrosine → Tyramine + CO2  (CCO-CYTOSOL)
   Genes: DDC

25. RXN-5821 (RXN_45_5821), EC 1.4.3.4
   oxygen + H2O + Tyramine ⇌ hydrogen peroxide + (4-hydroxyphenyl)acetaldehyde + Ammonium  (CCO-CYTOSOL)
   Genes: MAOA or MAOB

26. RXN3O-4113 (RXN3O_45_4113), EC 1.1.1.1
   H+ + (4-hydroxyphenyl)acetaldehyde + NADH ⇌ 4-tyrosol + NAD+  (CCO-CYTOSOL)
   Genes: ADH6 or ADH1B

27. Tyramine Sulfotransferase (TYMSULT)
   Tyramine + 3'-Phosphoadenylyl sulfate → H+ + Adenosine 3',5'-bisphosphate + Tyramine O-sulfate  (CCO-CYTOSOL)
   Genes: SULT1A1 or SULT1A1 or SULT1A1 or SULT1A1 or SULT1A1 or SULT1A3 or SULT1A3 or SULT1A3

28. Tyramine:oxygen oxidoreductase(deaminating)(flavin-containing) (cytosol) (TYROXDAc), EC 1.4.3.4, 1.4.3.22, 1.4.9.2, 1.4.3.21, 1.4.99.4
   H2O + oxygen + Tyramine → (4-hydroxyphenyl)acetaldehyde + hydrogen peroxide + Ammonium  (CCO-CYTOSOL)
   Genes: MAOA or MAOB

Genes: MIF, COMT, LRTOMT, COMTD1, ADH6, ADH1B, ADH4, GSTZ1, MAOB, MAOA, HGD, TRPC1, DCT, ADH1A, ADH1C, ADH5, ADH7, ADHFE1, ALDH3A1, ALDH3B1, ALDH1A3, ALDH3B2, SULT1A1, SULT1A3, SULT1A2, DUOX1, DUOX2, AOC1, AOC2, AOC3, PNMT, ESD, DDC